Lactobacillus_SEED_model (SizheQiu/MetaStLbCom), a genome-scale metabolic model of an organism or community that the file does not name: subsystems with one or two reactions
The model file names no subsystems; reactions are grouped by the subsystem or pathway that their identifiers have in BiGG, VMH, KEGG or MetaCyc, so a group may be only a fragment of its pathway.

- H2O + NAD + trans-2-Methyl-5-isopropylhexa-2,5-dienal ⇌ NADH + 2 H+ + trans-2-Methyl-5-isopropylhexa-2,5-dienoic acid in the cytosol_0. trans-2-Methyl-5-isopropylhexa-2,5-dienal dehydrogenase (EC 1.2.1.-), encoded by s1_NODE_4_length_120958_cov_10.591276_96.
- H2O + NAD + cis-2-Methyl-5-isopropylhexa-2,5-dienal ⇌ NADH + 2 H+ + cis-2-Methyl-5-isopropylhexa-2,5-dienoic acid in the cytosol_0. cis-2-Methyl-5-isopropylhexa-2,5-dienal dehydrogenase (EC 1.2.1.-), encoded by s1_NODE_4_length_120958_cov_10.591276_96.
Subsystem: Limonene and pinene degradation

- S-Ribosylhomocysteine → Homocysteine + 4-5-dihydroxy-2-3-pentanedione in the cytosol_0. S ribosylhomocysteine lyase (EC 4.4.1.21), encoded by s1_NODE_14_length_36368_cov_14.889115_1 or s1_NODE_8_length_62142_cov_9.825473_1.
Subsystem: S-adenosyl-L-methionine cycle I

- ATP + D-fructose-6-phosphate ⇌ ADP + H+ + D-fructose-1,6-bisphosphate in the cytosol_0. ATP:D-fructose-6-phosphate 1-phosphotransferase (EC 2.7.1.11), encoded by (s1_NODE_12_length_38819_cov_12.738759_35 or s1_NODE_6_length_102913_cov_9.382619_73) or (s1_NODE_3_length_139800_cov_14.730774_17 or s1_NODE_3_length_139800_cov_14.730774_16).
- D-fructose-1,6-bisphosphate ⇌ Glycerone-phosphate + Glyceraldehyde3-phosphate in the cytosol_0. D fructose 1 6 bisphosphate D glyceraldehyde 3 phosphate lyase glycerone phosphate forming (EC 4.1.2.13), encoded by s1_NODE_15_length_30623_cov_10.988575_10.
Subsystem: Methane metabolism

- Putrescine + Spermidine ⇌ 1,3-Propanediamine + Homospermidine in the cytosol_0. Spermidine putrescine 4 aminobutyltransferase propane 1 3 diamine forming (EC 2.5.1.44, 2.5.1.45), encoded by s1_NODE_4_length_120958_cov_10.591276_22.
Subsystem: homospermidine biosynthesis

- H2O + PPi → 2 Phosphate + H+ in the cytosol_0. diphosphate phosphohydrolase (EC 3.6.1.1), encoded by s1_NODE_16_length_29173_cov_9.183530_10.
Subsystem: (aminomethyl)phosphonate degradation

- 2 Putrescine ⇌ NH3 + Homospermidine in the cytosol_0. Putrescine:putrescine 4-aminobutyltransferase (ammonia-forming) (EC 2.5.1.44), encoded by s1_NODE_4_length_120958_cov_10.591276_22.
Subsystem: Tropane, piperidine and pyridine alkaloid biosynthesis

- H2O + N-Acetyl-beta-alanine ⇌ Acetate + beta-Alanine in the cytosol_0. N-Acetyl-beta-alanine amidohydrolase (EC 3.5.1.21), encoded by s1_NODE_2_length_151384_cov_13.408719_43.
- beta-Alanyl-CoA ⇌ NH3 + Acrylyl-CoA in the cytosol_0. beta alanyl CoA ammonia lyase acryloyl CoA forming (EC 4.3.1.6), encoded by s1_NODE_6_length_102913_cov_9.382619_48 or s1_NODE_6_length_102913_cov_9.382619_49.
Subsystem: beta-Alanine metabolism

- CTP + Ciliatine ⇌ PPi + H+ + CMPciliatine in the cytosol_0. CTP:ethanolamine-phosphate cytidylyltransferase (EC 2.7.7.14), encoded by s1_NODE_17_length_27893_cov_10.053962_17.
Subsystem: Phosphonate and phosphinate metabolism

- ATP + Shikimate ⇌ ADP + H+ + 3-phosphoshikimate in the cytosol_0. ATP:shikimate 3-phosphotransferase (EC 2.7.1.71), encoded by s1_NODE_15_length_30623_cov_10.988575_17.
- NADP + Shikimate ⇌ NADPH + H+ + 3-Dehydroshikimate in the cytosol_0. Shikimate NADP plus 3 oxidoreductase (EC 1.1.1.25, 1.1.1.282), encoded by s1_NODE_14_length_36368_cov_14.889115_21.
Subsystem: Phenylalanine, tyrosine and tryptophan biosynthesis

- D-Mucic acid → H2O + 5-Dehydro-4-deoxy-D-glucarate in the cytosol_0. galactarate hydro lyase 5 dehydro 4 deoxy D glucarate forming (EC 4.2.1.42), encoded by s1_NODE_3_length_139800_cov_14.730774_137.
- Phosphate + H+ + GDP-L-galactose ⇌ GDP + L-Galactose 1-phosphate in the cytosol_0. rxn07493 (EC 2.7.7.-, 2.7.7.69), encoded by s1_NODE_8_length_62142_cov_9.825473_39.
Subsystem: Ascorbate and aldarate metabolism

- ATP + Acetate ⇌ ADP + Acetylphosphate in the cytosol_0. ATP:acetate phosphotransferase (EC 2.7.2.1, 2.7.2.15), encoded by s1_NODE_1_length_413400_cov_11.140718_112.
- Phosphate + Acetyl-CoA ⇌ CoA + Acetylphosphate in the cytosol_0. acetyl CoA phosphate acetyltransferase (EC 2.3.1.8), encoded by s1_NODE_1_length_413400_cov_11.140718_154.
Subsystem: Taurine and hypotaurine metabolism

- H2O + NAD + beta-Alanopine ⇌ NADH + Pyruvate + H+ + beta-Alanine in the cytosol_0. N D 1 carboxyethyl beta alanine NAD plus oxidoreductase beta alanine forming (EC 1.5.1.26), encoded by s1_NODE_1_length_413400_cov_11.140718_8.
Subsystem: pyruvate fermentation to opines

- NAD + CoA + Acetaldehyde ⇌ NADH + Acetyl-CoA + H+ in the cytosol_0. acetaldehyde:NAD+ oxidoreductase (CoA-acetylating) (EC 1.2.1.10), encoded by s1_NODE_6_length_102913_cov_9.382619_2 or s1_NODE_5_length_105080_cov_11.916031_107 or s1_NODE_6_length_102913_cov_9.382619_3.
- L-Phenylalanine + H+ → CO2 + Phenethylamine in the cytosol_0. L phenylalanine carboxy lyase phenylethylamine forming (EC 4.1.1.28, 4.1.1.53), encoded by s1_NODE_1_length_413400_cov_11.140718_282.
Subsystem: Phenylalanine metabolism

- 2 Acetyl-CoA ⇌ CoA + Acetoacetyl-CoA in the cytosol_0. Acetyl-CoA:acetyl-CoA C-acetyltransferase (EC 2.3.1.9), encoded by s1_NODE_6_length_102913_cov_9.382619_33 or s1_NODE_6_length_102913_cov_9.382619_33.
- NAD + 1-Alcohol ⇌ NADH + H+ + RCHO in the cytosol_0. primary_alcohol:NAD+ oxidoreductase (EC 1.1.1.1, 1.1.1.71), encoded by s1_NODE_6_length_102913_cov_9.382619_3 or s1_NODE_5_length_105080_cov_11.916031_107 or s1_NODE_6_length_102913_cov_9.382619_2.
Subsystem: Fatty Acid Degradation

- UDP-N-acetyl-D-mannosamine + Undecaprenyl diphospho N-acetyl-glucosamine ⇌ UDP + N-Acetyl-beta-D-mannosaminyl-1,4-N-acetyl-D- glucosaminyldiphosphoundecaprenol in the cytosol_0. UDP N acetyl D mannosamine N acetyl beta D glucosaminyldiphosphoundecaprenol beta 1 4 N acetylmannosaminyltransferase (EC 2.4.1.187), encoded by s1_NODE_1_length_413400_cov_11.140718_323.
Subsystem: poly(ribitol phosphate) wall teichoic acid biosynthesis I (B. subtilis)

- S-Adenosyl-L-methionine + Cycloartenol ⇌ S-Adenosyl-homocysteine + H+ + 24-Methylenecycloartanol in the cytosol_0. rxn07312 (EC 2.1.1.41), encoded by s1_NODE_1_length_413400_cov_11.140718_9.
- S-Adenosyl-L-methionine + Zymosterol ⇌ S-Adenosyl-homocysteine + H+ + Fecosterol in the cytosol_0. S-Adenosyl-L-methionine:zymosterol C-methyltransferase (EC 2.1.1.41), encoded by s1_NODE_1_length_413400_cov_11.140718_9.
Subsystem: Steroid biosynthesis

- 2 Sucrose ⇌ D-Glucose + 1F-beta-D-Fructosylsucrose in the cytosol_0. sucrose sucrose 1 beta D fructosyltransferase (EC 2.4.1.99), encoded by s3_NODE_8_length_55641_cov_11.217659_2.
Subsystem: fructan biosynthesis

- Glycerol [cytosol_0] ⇌ Glycerol [extracellular_0]. glycerol transport in/out via diffusion reversible, encoded by s1_NODE_21_length_19054_cov_14.796174_14.
Subsystem: glycerol degradation I

- ATP + Dephospho-CoA ⇌ Adenine + 2'-(5''-triphosphoribosyl)-3'-dephospho-CoA in the cytosol_0. ATP 3 dephospho CoA 5 triphosphoribosyltransferase (EC 2.4.2.52, 2.7.8.25), encoded by s1_NODE_1_length_413400_cov_11.140718_94.
Subsystem: citrate lyase activation

- L-Arginine + Glyceraldehyde3-phosphate ⇌ Phosphate + H+ + L-N2-(2-Carboxyethyl)arginine in the cytosol_0. rxn03762 (EC 2.5.1.66), encoded by s1_NODE_1_length_413400_cov_11.140718_408.
Subsystem: Clavulanic acid biosynthesis

- ATP + Riboflavin ⇌ ADP + FMN + H+ in the cytosol_0. ATP:riboflavin 5'-phosphotransferase (EC 2.7.1.26), encoded by s1_NODE_8_length_62142_cov_9.825473_4 and s1_NODE_8_length_62142_cov_9.825473_4.
- ATP + FMN → PPi + FAD in the cytosol_0. ATP:FMN adenylyltransferase (EC 2.7.7.2), encoded by s1_NODE_8_length_62142_cov_9.825473_4 and s1_NODE_8_length_62142_cov_9.825473_4.
Subsystem: Riboflavin metabolism

- Sedoheptulose 1,7-bisphosphate ⇌ Glycerone-phosphate + D-Erythrose4-phosphate in the cytosol_0. Sedoheptulose 1,7-bisphosphate D-glyceraldehyde-3-phosphate-lyase (EC 4.1.2.-, 4.1.2.13), encoded by s1_NODE_15_length_30623_cov_10.988575_10.
- Phosphate + D-fructose-6-phosphate → H2O + Acetylphosphate + D-Erythrose4-phosphate in the cytosol_0. D fructose 6 phosphate D erythrose 4 phosphate lyase adding phosphate acetyl phosphate forming (EC 4.1.2.22), encoded by s1_NODE_1_length_413400_cov_11.140718_250.
Subsystem: Carbon fixation in photosynthetic organisms

- H2O + Acetyl-CoA + Acetoacetyl-CoA → CoA + H+ + HMG-CoA in the cytosol_0. acetyl CoA acetoacetyl CoA C acetyltransferase thioester hydrolysing carboxymethyl forming (EC 2.3.3.10, 4.1.3.5), encoded by s1_NODE_6_length_102913_cov_9.382619_31.
Subsystem: Synthesis and degradation of ketone bodies

- CMP + 2 H+ + Plasmenylethanolamine ⇌ CDPethanolamine + 1-Alkenyl-2-acylglycerol in the cytosol_0. rxn07261 (EC 2.7.8.1), encoded by s1_NODE_1_length_413400_cov_11.140718_58.
- CDPethanolamine + 1-Alkyl-2-acylglycerol ⇌ CMP + 2 H+ + 1-Alkyl-2-acylglycerophosphoethanolamine in the cytosol_0. CDPethanolamine 1 alkyl 2 acylglycerol ethanolaminephosphotransferase (EC 2.7.8.1), encoded by s1_NODE_1_length_413400_cov_11.140718_58.
Subsystem: Ether lipid metabolism

- UDP-galactose + Undecaprenylphosphate ⇌ UMP + alpha-D-Galactosyl-diphosphoundecaprenol in the cytosol_0. UDP galactose:undecaprenyl-phosphate galactose phosphotransferase (EC 2.7.8.6), encoded by s1_NODE_13_length_36683_cov_13.580779_35 or s1_NODE_3_length_139800_cov_14.730774_47 or s1_NODE_13_length_36683_cov_13.580779_36.
Subsystem: succinoglycan biosynthesis

- H2O + GTP → Formate + H+ + 7,8-Dihydroneopterin 3'-triphosphate in the cytosol_0. GTP 7,8-8,9-dihydrolase (EC 3.5.4.16), encoded by s1_NODE_2_length_151384_cov_13.408719_81.
- 1-4-Dihydroxy-2-naphthoate + Farnesylfarnesylgeraniol → 2-Demethylmenaquinol 8 + CO2 + PPi in the cytosol_0. 1,4-dihydroxy-2-naphthoate octaprenyltransferase (EC 2.5.1.74), encoded by unknown gene.
Subsystem: superpathway of chorismate metabolism

- H2O + NAD + 1-Hydroxy-2-naphthaldehyde ⇌ NADH + 2 H+ + 1-Hydroxy-2-naphthoate in the cytosol_0. rxn03921 (EC 1.2.1.-), encoded by s1_NODE_4_length_120958_cov_10.591276_96.
- H2O + NAD + o-Formylbenzoic acid ⇌ NADH + 2 H+ + Phthalate in the cytosol_0. 2 formylbenzoate NAD plus oxidoreductase (EC 1.2.1.78), encoded by s1_NODE_4_length_120958_cov_10.591276_96.
Subsystem: Polycyclic aromatic hydrocarbon degradation

- 2-Oxo-6-aminocaproate → H2O + H+ + delta1-Piperideine-2-carboxylate in the cytosol_0. 6-Amino-2-oxohexanoate cyclation, encoded by unknown gene.
Subsystem: Lysine degradation

- ACTN ⇌ (S)-Acetoin in the cytosol_0. Acetoin racemase (EC 5.1.2.4), encoded by s1_NODE_1_length_413400_cov_11.140718_254.
Subsystem: Butanoate metabolism

- Isopentenyldiphosphate + Farnesyldiphosphate → PPi + H+ + trans,trans,cis-Geranylgeranyl diphosphate in the cytosol_0. Farnesyl diphosphate Isopentenyl diphosphate farnesyl cistransferase (EC 2.5.1.-), encoded by s1_NODE_4_length_120958_cov_10.591276_103.
Subsystem: rubber biosynthesis

- H2O + NADP + Nitrite ⇌ NADPH + H+ + Nitrate in the cytosol_0. nitrite NADP plus oxidoreductase (EC 1.7.1.2, 1.7.1.3), encoded by s1_NODE_2_length_151384_cov_13.408719_118.
Subsystem: Nitrogen metabolism

- DMAPP + Leachianone G ⇌ PPi + H+ + Sophoraflavanone G in the cytosol_0. dimethylallyl-diphosphate:leachianone-G 2''-dimethylallyltransferase (EC 2.5.1.71), encoded by s1_NODE_24_length_12870_cov_10.448917_8.
Subsystem: sophoraflavanone G biosynthesis

- H2O + Cys-Gly ⇌ Glycine + L-Cysteine in the cytosol_0. L cysteinylglycine dipeptidase (EC 3.4.11.1, 3.4.11.2, 3.4.11.23), encoded by s1_NODE_1_length_413400_cov_11.140718_231 or s1_NODE_4_length_120958_cov_10.591276_25.
- 2 GSH + H2S2O3 ⇌ H+ + Sulfite + Oxidized glutathione + H2S in the cytosol_0. Thiosulfate:thiol sulfurtransferase (EC 2.8.1.3), encoded by s1_NODE_1_length_413400_cov_11.140718_44.
Subsystem: Glutathione metabolism

- NAD + 6-Phospho-D-gluconate ⇌ NADH + CO2 + D-Ribulose5-phosphate in the cytosol_0. rxn11040 (EC 1.1.1.343, 1.1.1.44), encoded by s1_NODE_3_length_139800_cov_14.730774_2.
Subsystem: heterolactic fermentation

- ADP [cytosol_0] + Phosphate [cytosol_0] + 4 H+ [extracellular_0] ⇌ H2O [cytosol_0] + ATP [cytosol_0] + 3 H+ [cytosol_0]. F1 ATPase (EC 3.6.3.14, 7.1.2.2), encoded by s1_NODE_1_length_413400_cov_11.140718_87 and unknown gene and s1_NODE_1_length_413400_cov_11.140718_90 and unknown genes and s1_NODE_1_length_413400_cov_11.140718_88 and s1_NODE_1_length_413400_cov_11.140718_86 and s1_NODE_1_length_413400_cov_11.140718_89 and unknown gene.
Subsystem: ATP biosynthesis

- L-Alanine ⇌ D-Alanine in the cytosol_0. alanine racemase (EC 5.1.1.1), encoded by s1_NODE_1_length_413400_cov_11.140718_403 or s1_NODE_3_length_139800_cov_14.730774_79.
- ATP + 2 D-Alanine → Ala-Ala + ADP + H+ + Phosphate in the cytosol_0. D-AlanineD-Alanine ligase (ADP-forming) (EC 6.3.2.4), encoded by unknown gene.
Subsystem: D-Alanine metabolism

- L-Malate ⇌ H2O + Fumarate in the cytosol_0. S malate hydro lyase fumarate forming (EC 4.2.1.2), encoded by s1_NODE_3_length_139800_cov_14.730774_115.
Subsystem: Citrate cycle (TCA cycle)

- CTP + KDO → PPi + H+ + CMP-KDO in the cytosol_0. CTP:3-deoxy-D-manno-octulosonate cytidylyltransferase (EC 2.7.7.38), encoded by s1_NODE_4_length_120958_cov_10.591276_104.
Subsystem: Lipopolysaccharide biosynthesis

- D-Lactate + Ubiquinone-8 → Pyruvate + Ubiquinol-8 in the cytosol_0. D-lactate dehydrogenase (EC 1.1.-.-, 1.1.2.4, 1.1.5.-), encoded by s1_NODE_14_length_36368_cov_14.889115_6 or s1_NODE_11_length_40070_cov_8.912010_35 or s1_NODE_3_length_139800_cov_14.730774_58.
Subsystem: superpathway of methylglyoxal degradation

- H2O + 3-Ketolactose ⇌ beta-D-Glucose + 3-Keto-beta-D-galactose in the cytosol_0. 3-Ketolactose galactohydrolase (EC 3.2.1.23), encoded by s1_NODE_31_length_7797_cov_9.520725_2.
Subsystem: lactose degradation II

- Violaxanthin ⇌ Neoxanthin in the cytosol_0. violaxanthin-neoxanthin isomerase (epoxide-opening) (EC 5.3.99.9), encoded by s1_NODE_2_length_151384_cov_13.408719_75 or s1_NODE_12_length_38819_cov_12.738759_10 or s1_NODE_13_length_36683_cov_13.580779_12.
- 9'-cis-Neoxanthin ⇌ 9-cis-Violaxanthin in the cytosol_0. violaxanthin neoxanthin isomerase epoxide opening (EC 5.3.99.9), encoded by s1_NODE_12_length_38819_cov_12.738759_10 or s1_NODE_13_length_36683_cov_13.580779_12 or s1_NODE_2_length_151384_cov_13.408719_75.
Subsystem: Carotenoid biosynthesis

- (Z)-Phenylacetaldehyde oxime ⇌ H2O + Benzyl cyanide in the cytosol_0. (Z)-phenylacetaldehyde-oxime hydro-lyase (EC 4.99.1.7), encoded by s1_NODE_1_length_413400_cov_11.140718_403.
Subsystem: Cyanoamino acid metabolism

- Succinate + Ubiquinone-8 ⇌ Fumarate + Ubiquinol-8 in the cytosol_0. fumarate reductase complex ie FRD involved in anaerobic respiration repressed in aerobic respiration (EC 1.3.5.1, 1.3.99.1), encoded by unknown genes and (s1_NODE_10_length_43302_cov_10.427368_21 or s1_NODE_10_length_43302_cov_10.427368_20 or s1_NODE_10_length_43302_cov_10.427368_19) and unknown genes.
Subsystem: aerobic respiration I (cytochrome c)

- NADH + H+ + Chloral hydrate ⇌ H2O + NAD + Trichloroethanol in the cytosol_0. Trichloroethanol:NAD+ oxidoreductase (EC 1.1.1.1), encoded by s1_NODE_6_length_102913_cov_9.382619_3 or s1_NODE_5_length_105080_cov_11.916031_107 or s1_NODE_6_length_102913_cov_9.382619_2.
Subsystem: Metabolism of xenobiotics by cytochrome P450

- ATP + Glycerol ⇌ ADP + H+ + Glycerol-3-phosphate in the cytosol_0. ATP:glycerol 3-phosphotransferase (EC 2.7.1.30), encoded by s1_NODE_3_length_139800_cov_14.730774_127.
- NAD + Glycerol ⇌ NADH + H+ + D-Glyceraldehyde in the cytosol_0. Glycerol:NAD+ oxidoreductase (EC 1.1.1.-, 1.1.1.1, 1.1.1.21), encoded by s1_NODE_6_length_102913_cov_9.382619_2 or s1_NODE_5_length_105080_cov_11.916031_107 or s1_NODE_6_length_102913_cov_9.382619_3.
Subsystem: Glycerolipid metabolism

- CMP-N-acetylneuraminate + GM3 ⇌ CMP + H+ + GD3 in the cytosol_0. CMP N acetylneuraminate alpha N acetylneuraminyl 2 3 beta D galactoside alpha 2 8 N acetylneuraminyltransferase (EC 2.4.99.8), encoded by s1_NODE_4_length_120958_cov_10.591276_32.
- H2O + GM1 ⇌ Galactose + GM2 in the cytosol_0. D Galactosyl N acetyl D galactosaminyl N acetylneuraminyl D galactosyl D glucosylceramide galactohydrolase (EC 3.2.1.23), encoded by s1_NODE_31_length_7797_cov_9.520725_2.
Subsystem: Glycosphingolipid biosynthesis - ganglio series

- Homocysteine + S-Methyl-L-methionine ⇌ 2 L-Methionine + H+ in the cytosol_0. S methylmethionine homocysteine transmethylase (EC 2.1.1.10), encoded by s1_NODE_2_length_151384_cov_13.408719_97 or s1_NODE_2_length_151384_cov_13.408719_141.
Subsystem: L-methionine salvage from L-homocysteine

- ATP + DMAPP ⇌ PPi + H+ + Isopentenyl-ATP in the cytosol_0. 2-Isopentenyl-diphosphate:ATP delta2-isopentenyltransferase (EC 2.5.1.-, 2.5.1.112), encoded by s1_NODE_2_length_151384_cov_13.408719_83.
- ADP + DMAPP ⇌ PPi + H+ + Isopentenyl-ADP in the cytosol_0. 2-Isopentenyl-diphosphate:ADP delta2-isopentenyltransferase (EC 2.5.1.-, 2.5.1.112), encoded by s1_NODE_2_length_151384_cov_13.408719_83.
Subsystem: Zeatin biosynthesis

- Mandelonitrile + Vicianose ⇌ H2O + (R)-Vicianin in the cytosol_0. rxn02604 (EC 3.2.1.119), encoded by s1_NODE_19_length_25630_cov_12.448910_15.
Subsystem: vicianin bioactivation

- NADPH + H+ + N2-Acetyl-L-aminoadipyl-delta-phosphate → NADP + Phosphate + N2-Acetyl-L-aminoadipate semialdehyde in the cytosol_0. rxn04658 (EC 1.2.1.-), encoded by s1_NODE_4_length_120958_cov_10.591276_96.
Subsystem: L-lysine biosynthesis V

- Fumarate + FADH2 → FAD + Succinate + H+ in the cytosol_0. Succinate:(acceptor) oxidoreductase (EC 1.3.99.1), encoded by s1_NODE_10_length_43302_cov_10.427368_20 or s1_NODE_10_length_43302_cov_10.427368_19 or s1_NODE_10_length_43302_cov_10.427368_21.
Subsystem: Carbon fixation pathways in prokaryotes

- PRPP + 5-FU ⇌ PPi + 5-Fluorouridine monophosphate in the cytosol_0. 5 fluorouridine monophosphate diphosphate phospho alpha D ribosyl transferase (EC 2.4.2.10), encoded by s1_NODE_4_length_120958_cov_10.591276_16.
- H2O + H+ + 5'-Deoxy-5-fluorocytidine ⇌ NH3 + Doxifluridine in the cytosol_0. 5'-deoxy-5-fluorocytidine aminohydrolase (EC 3.5.4.5), encoded by s1_NODE_4_length_120958_cov_10.591276_29.
Subsystem: Drug metabolism - other enzymes

- CO2 + 2-Oxobutyrate ⇌ H+ + Methyloxaloacetate in the cytosol_0. methyloxaloacetate carboxy lyase 2 oxobutanoate forming (EC 4.1.1.3), encoded by s1_NODE_16_length_29173_cov_9.183530_7.
Subsystem: C5-Branched dibasic acid metabolism

- ATP + Sedoheptulose7-phosphate ⇌ ADP + H+ + Sedoheptulose 1,7-bisphosphate in the cytosol_0. ATP:Sedoheptulose 7-phosphate 1-phosphotransferase (EC 2.7.1.11), encoded by (s1_NODE_6_length_102913_cov_9.382619_73 or s1_NODE_12_length_38819_cov_12.738759_35) or (s1_NODE_3_length_139800_cov_14.730774_17 or s1_NODE_3_length_139800_cov_14.730774_16).
Subsystem: sedoheptulose bisphosphate bypass

- NADP + D-glucose-6-phosphate ⇌ NADPH + H+ + 6-phospho-D-glucono-1-5-lactone in the cytosol_0. D glucose 6 phosphate NADP plus 1 oxidoreductase (EC 1.1.1.363, 1.1.1.49), encoded by s1_NODE_5_length_105080_cov_11.916031_24.
Subsystem: pentose phosphate pathway (oxidative branch) I

- 3 S-Adenosyl-L-methionine ⇌ 4 H+ + 3 5-Methylthioadenosine + Nicotianamine in the cytosol_0. S adenosyl L methionine S adenosyl L methionine 3 amino 3 carboxypropyltransferase (EC 2.5.1.43), encoded by s1_NODE_39_length_1347_cov_11.036220_1.
Subsystem: 2'-deoxymugineic acid phytosiderophore biosynthesis

- NADP + CO2 + Quinol + H2O → O2 + 2 H+ + NADPH + 4-Hydroxybenzoate in the cytosol_0. 4 hydroxybenzoate NADPH oxygen oxidoreductase 1 hydroxylating decarboxylating (EC 1.14.13.64), encoded by unknown gene.
Subsystem: Benzoate degradation

- Sulfite + 3 NADPH + 3 H+ → 3 H2O + 3 NADP + H2S in the cytosol_0. hydrogen-sulfide:NADP+ oxidoreductase (EC 1.8.1.2, 1.8.2.2), encoded by unknown gene.
Subsystem: Sulfur metabolism

- NAD + 3MOP + CoA → CO2 + 2-Methylbutyryl-CoA + NADH in the cytosol_0. S 3 methyl 2 oxopentanoate NAD plus 2 oxidoreductase CoA methylbutanoylating (EC 1.2.1.-, 1.2.1.25), encoded by unknown gene.
Subsystem: L-isoleucine degradation I

- CoA + 4MOP + NAD → NADH + Isovaleryl-CoA + CO2 in the cytosol_0. 4 methyl 2 oxopentanoate NAD plus oxidoreductase CoA mehtylpropanoylating (EC 1.2.1.25), encoded by unknown gene.
Subsystem: L-leucine degradation I

- UDP-N-acetylglucosamine + Undecaprenylphosphate → UMP + Undecaprenyl diphospho N-acetyl-glucosamine in the cytosol_0. UDP N acetyl D glucosamine undecaprenyl phosphate N acetyl D glucosamine phosphotransferase (EC 2.7.8.33), encoded by unknown gene.
Subsystem: enterobacterial common antigen biosynthesis